Heparan sulfate degradation in an organism or community that the file does not name
Subsystem of workspaceTestingODEs20thAug (franciscozorrilla/Chalmers-iGEM2018), a genome-scale metabolic model of an organism or community that the file does not name. It holds 29 reactions.

reaction | equation | compartment | EC | gene rule | PMID
HMR_7225 | H2O + heparan sulfate proteoglycan <=> [protein]-L-serine + heparan sulfate, free chain | lysosome | 3.2.1.166 | - | -
HMR_7226 | H2O + heparan sulfate, free chain <=> heparan sulfate, degradation product 1 + sulfate | lysosome | 3.1.6.14 | - | -
HMR_7227 | H2O + heparan sulfate, degradation product 1 <=> heparan sulfate, degradation product 2 + sulfate | lysosome | 3.10.1.1 | - | -
HMR_7228 | acetyl-CoA [cytosol] + heparan sulfate, degradation product 2 [lysosome] <=> CoA [cytosol] + heparan sulfate, degradation product 3 [lysosome] | several | 2.3.1.78 | - | -
HMR_7229 | H2O + heparan sulfate, degradation product 3 <=> heparan sulfate, degradation product 4 + N-acetylglucosamine | lysosome | 3.2.1.50 | - | -
HMR_7230 | H2O + heparan sulfate, degradation product 4 <=> heparan sulfate, degradation product 5 + L-iduronic acid | lysosome | 3.2.1.76 | - | -
HMR_7231 | H2O + heparan sulfate, degradation product 5 <=> heparan sulfate, degradation product 6 + sulfate | lysosome | 3.1.6.14 | - | -
HMR_7232 | H2O + heparan sulfate, degradation product 6 <=> heparan sulfate, degradation product 7 + sulfate | lysosome | 3.10.1.1 | - | -
HMR_7233 | acetyl-CoA [cytosol] + heparan sulfate, degradation product 7 [lysosome] <=> CoA [cytosol] + heparan sulfate, degradation product 8 [lysosome] | several | 2.3.1.78 | - | -
HMR_7234 | H2O + heparan sulfate, degradation product 8 <=> heparan sulfate, degradation product 9 + N-acetylglucosamine | lysosome | 3.2.1.50 | - | -
HMR_7235 | H2O + heparan sulfate, degradation product 9 <=> glucuronate + heparan sulfate, degradation product 10 | lysosome | 3.2.1.31 | - | -
HMR_7571 | H2O + hyaluronate <=> glucuronate + hyaluronan degradation product 1 | lysosome | 3.2.1.31 | - | -
HMR_7573 | 2 H2O + hyaluronan biosynthesis, precursor 1 <=> glucuronate + N-acetylglucosamine | lysosome | - | - | -
HMR_7240 | H2O + heparan sulfate, degradation product 14 <=> heparan sulfate, degradation product 15 + N-acetylglucosamine | lysosome | 3.2.1.50 | - | -
HMR_7241 | H2O + heparan sulfate, degradation product 15 <=> heparan sulfate, degradation product 16 + sulfate | lysosome | 3.1.6.13 | - | -
HMR_7242 | H2O + heparan sulfate, degradation product 16 <=> heparan sulfate, degradation product 17 + L-iduronic acid | lysosome | 3.2.1.76 | - | -
HMR_7243 | H2O + heparan sulfate, degradation product 17 <=> heparan sulfate, degradation product 18 + sulfate | lysosome | - | - | -
HMR_7244 | H2O + heparan sulfate, degradation product 18 <=> heparan sulfate, degradation product 19 + sulfate | lysosome | 3.10.1.1 | - | -
HMR_7245 | acetyl-CoA [cytosol] + heparan sulfate, degradation product 19 [lysosome] <=> CoA [cytosol] + heparan sulfate, degradation product 20 [lysosome] | several | 2.3.1.78 | - | -
HMR_7246 | H2O + heparan sulfate, degradation product 20 <=> heparan sulfate, degradation product 21 + N-acetylglucosamine | lysosome | 3.2.1.50 | - | -
HMR_7247 | H2O + heparan sulfate, degradation product 21 <=> heparan sulfate, degradation product 22 + sulfate | lysosome | 3.1.6.13 | - | -
HMR_7248 | H2O + heparan sulfate, degradation product 22 <=> heparan sulfate, degradation product 23 + L-iduronic acid | lysosome | 3.2.1.76 | - | -
HMR_7249 | H2O + heparan sulfate, degradation product 23 <=> heparan sulfate, degradation product 24 + sulfate | lysosome | - | - | -
HMR_7250 | H2O + heparan sulfate, degradation product 24 <=> heparan sulfate, degradation product 25 + N-acetylglucosamine | lysosome | 3.2.1.50 | - | -
HMR_7572 | H2O + hyaluronan degradation product 1 <=> hyaluronan biosynthesis, precursor 1 + N-acetylglucosamine | lysosome | 3.2.1.52 | - | -
HMR_7236 | H2O + heparan sulfate, degradation product 10 <=> heparan sulfate, degradation product 11 + sulfate | lysosome | - | - | -
HMR_7237 | H2O + heparan sulfate, degradation product 11 <=> heparan sulfate, degradation product 12 + sulfate | lysosome | 3.1.6.14 | - | -
HMR_7238 | H2O + heparan sulfate, degradation product 12 <=> heparan sulfate, degradation product 13 + sulfate | lysosome | 3.10.1.1 | - | -
HMR_7239 | acetyl-CoA [cytosol] + heparan sulfate, degradation product 13 [lysosome] <=> CoA [cytosol] + heparan sulfate, degradation product 14 [lysosome] | several | 2.3.1.78 | - | -